Transport [c, erm] in Saccharomyces cerevisiae S288C
Subsystem of Model Exported from COBRA Toolbox (hongzhonglu/yeast_GEM_multi_omics_analysis), a genome-scale metabolic model of Saccharomyces cerevisiae S288C. It holds 72 reactions and 3 genes.

1. laurate transport, cytoplasm-ER membrane
   laurate (s_1065) <=> laurate (s_2832)  (cytoplasm)

2. myristate transport, cytoplasm-ER membrane
   myristate (s_1161) <=> myristate (s_2835)  (cytoplasm)

3. palmitate transport, cytoplasm-ER membrane
   palmitate (s_1286) <=> palmitate (s_2836)  (cytoplasm)

4. palmitoleate transport, cytoplasm-ER membrane
   palmitoleate (s_1293) <=> palmitoleate (s_2837)  (cytoplasm)

5. stearate transport, cytoplasm-ER membrane
   stearate (s_1449) <=> stearate (s_2838)  (cytoplasm)

6. oleate transport, cytoplasm-ER membrane
   oleate (s_1260) <=> oleate (s_2839)  (cytoplasm)

7. malonyl-CoA transport, cytoplasm-ER membrane
   malonyl-CoA (s_1101) <=> malonyl-CoA (s_2782)  (cytoplasm)

8. lauroyl-CoA transport, cytoplasm-ER membrane
   lauroyl-CoA (s_1073) <=> lauroyl-CoA (s_2781)  (cytoplasm)

9. myristoyl-CoA transport, cytoplasm-ER membrane
   myristoyl-CoA (s_1176) <=> myristoyl-CoA (s_2787)  (cytoplasm)

10. palmitoyl-CoA transport, cytoplasm-ER membrane
   palmitoyl-CoA (s_1302) <=> palmitoyl-CoA (s_2789)  (cytoplasm)

11. palmitoleoyl-CoA transport, cytoplasm-ER membrane
   palmitoleoyl-CoA(4-) (s_2877) <=> palmitoleoyl-CoA(4-) (s_2819)  (cytoplasm)

12. stearoyl-CoA transport, cytoplasm-ER membrane
   stearoyl-CoA (s_1454) <=> stearoyl-CoA (s_2791)  (cytoplasm)

13. oleoyl-CoA transport, cytoplasm-ER membrane
   oleoyl-CoA (s_1262) <=> oleoyl-CoA (s_2821)  (cytoplasm)

14. icosanoyl-CoA transport, cytoplasm-ER membrane
   icosanoyl-CoA (s_2878) <=> icosanoyl-CoA (s_2793)  (cytoplasm)

15. docosanoyl-CoA transport, cytoplasm-ER membrane
   docosanoyl-CoA (s_2880) <=> docosanoyl-CoA (s_2795)  (cytoplasm)

16. tetracosanoyl-CoA transport, cytoplasm-ER membrane
   tetracosanoyl-CoA (s_1479) <=> tetracosanoyl-CoA (s_2797)  (cytoplasm)

17. hexacosanoyl-CoA transport, cytoplasm-ER membrane
   hexacosanoyl-CoA (s_0816) <=> hexacosanoyl-CoA (s_2816)  (cytoplasm)

18. H+ transport, cytoplasm-ER membrane
   H+ (s_0794) <=> H+ (s_2783)  (cytoplasm)

19. H2O transport, cytoplasm-ER membrane
   H2O (s_0803) <=> H2O (s_2808)  (cytoplasm)
   Genes: AQY2 [YLL052C] or AQY1 [YPR192W]

20. CO2 transport, cytoplasm-ER membrane
   CO2 (s_0456) <=> CO2 (s_2784)  (cytoplasm)

21. coenzyme A transport, cytoplasm-ER membrane
   CoA (s_0529) <=> CoA (s_2785)  (cytoplasm)

22. NADPH transport, cytoplasm-ER membrane
   NADPH (s_1212) <=> NADPH (s_2799)  (cytoplasm)

23. NADP(+) transport, cytoplasm-ER membrane
   NADP(+) (s_1207) <=> NADP(+) (s_2800)  (cytoplasm)

24. O2 transport, cytoplasm-ER membrane
   oxygen (s_1275) <=> oxygen (s_2817)  (cytoplasm)

25. NADH transport, cytoplasm-ER membrane
   NADH (s_1203) <=> NADH (s_2818)  (cytoplasm)

26. NAD transport, cytoplasm-ER membrane
   NAD (s_1198) <=> NAD (s_2820)  (cytoplasm)

27. glycerol 3-phosphate transport, cytoplasm-ER membrane
   glycerol 3-phosphate (s_0767) <=> glycerol 3-phosphate (s_2934)  (cytoplasm)

28. dihydroxyacetone phosphate transport, cytoplasm-ER membrane
   dihydroxyacetone phosphate (s_0629) <=> dihydroxyacetone phosphate (s_2939)  (cytoplasm)

29. diphosphate transport, cytoplasm-ER membrane
   diphosphate (s_0633) <=> diphosphate (s_2834)  (cytoplasm)

30. phosphate transport, cytoplasm-ER membrane
   phosphate (s_1322) <=> phosphate (s_2966)  (cytoplasm)

31. CTP transport, cytoplasm-ER membrane
   CTP (s_0539) <=> CTP (s_3083)  (cytoplasm)

32. CDP transport, cytoplasm-ER membrane
   CDP (s_0467) <=> CDP (s_3215)  (cytoplasm)

33. CMP transport, cytoplasm-ER membrane
   CMP (s_0526) <=> CMP (s_3108)  (cytoplasm)

34. CDP-ethanolamine transport, cytoplasm-ER membrane
   CDP-ethanolamine (s_0474) <=> CDP-ethanolamine (s_3216)  (cytoplasm)

35. CDP-choline transport, cytoplasm-ER membrane
   CDP-choline (s_0469) <=> CDP-choline (s_3217)  (cytoplasm)

36. ATP transport, cytoplasm-ER membrane
   ATP (s_0434) <=> ATP (s_2831)  (cytoplasm)

37. AMP transport, cytoplasm-ER membrane
   AMP (s_0423) <=> AMP (s_2833)  (cytoplasm)

38. L-serine transport, cytoplasm-ER membrane
   L-serine (s_1039) <=> L-serine (s_3107)  (cytoplasm)
   Genes: GAP1 [YKR039W]

39. myo-inositol transport, cytoplasm-ER membrane
   myo-inositol (s_1153) <=> myo-inositol (s_3117)  (cytoplasm)

40. S-adenosyl-L-methionine transport, cytoplasm-ER membrane
   S-adenosyl-L-methionine (s_1416) <=> S-adenosyl-L-methionine (s_3182)  (cytoplasm)

41. S-adenosyl-L-homocysteine transport, cytoplasm-ER membrane
   S-adenosyl-L-homocysteine (s_1413) <=> S-adenosyl-L-homocysteine (s_3183)  (cytoplasm)

42. episterol transport, cytoplasm-ER membrane
   episterol (s_0657) <=> episterol (s_3432)  (cytoplasm)

43. fecosterol transport, cytoplasm-ER membrane
   fecosterol (s_0700) <=> fecosterol (s_3435)  (cytoplasm)

44. lanosterol transport, cytoplasm-ER membrane
   lanosterol (s_1059) <=> lanosterol (s_3438)  (cytoplasm)

45. ergosterol transport, cytoplasm-ER membrane
   ergosterol (s_0666) <=> ergosterol (s_3441)  (cytoplasm)

46. zymosterol transport, cytoplasm-ER membrane
   zymosterol (s_1569) <=> zymosterol (s_3444)  (cytoplasm)

47. diglyceride (1-16:0, 2-16:1) transport, cytoplasm-ER membrane
   diglyceride (1-16:0, 2-16:1) (s_3497) <=> diglyceride (1-16:0, 2-16:1) (s_2967)  (cytoplasm)

48. diglyceride (1-16:1, 2-16:1) transport, cytoplasm-ER membrane
   diglyceride (1-16:1, 2-16:1) (s_3500) <=> diglyceride (1-16:1, 2-16:1) (s_2969)  (cytoplasm)

49. diglyceride (1-18:0, 2-16:1) transport, cytoplasm-ER membrane
   diglyceride (1-18:0, 2-16:1) (s_3502) <=> diglyceride (1-18:0, 2-16:1) (s_2971)  (cytoplasm)

50. diglyceride (1-18:1, 2-16:1) transport, cytoplasm-ER membrane
   diglyceride (1-18:1, 2-16:1) (s_3504) <=> diglyceride (1-18:1, 2-16:1) (s_2973)  (cytoplasm)

51. diglyceride (1-16:0, 2-18:1) transport, cytoplasm-ER membrane
   diglyceride (1-16:0, 2-18:1) (s_3506) <=> diglyceride (1-16:0, 2-18:1) (s_2968)  (cytoplasm)

52. diglyceride (1-16:1, 2-18:1) transport, cytoplasm-ER membrane
   diglyceride (1-16:1, 2-18:1) (s_3508) <=> diglyceride (1-16:1, 2-18:1) (s_2970)  (cytoplasm)

53. diglyceride (1-18:0, 2-18:1) transport, cytoplasm-ER membrane
   diglyceride (1-18:0, 2-18:1) (s_3510) <=> diglyceride (1-18:0, 2-18:1) (s_2972)  (cytoplasm)

54. diglyceride (1-18:1, 2-18:1) transport, cytoplasm-ER membrane
   diglyceride (1-18:1, 2-18:1) (s_3512) <=> diglyceride (1-18:1, 2-18:1) (s_2974)  (cytoplasm)

55. 1-phosphatidyl-1D-myo-inositol (1-16:0, 2-16:1) transport, cytoplasm-ER membrane
   1-phosphatidyl-1D-myo-inositol (1-16:0, 2-16:1) (s_3545) <=> 1-phosphatidyl-1D-myo-inositol (1-16:0, 2-16:1) (s_3118)  (cytoplasm)

56. 1-phosphatidyl-1D-myo-inositol (1-16:1, 2-16:1) transport, cytoplasm-ER membrane
   1-phosphatidyl-1D-myo-inositol (1-16:1, 2-16:1) (s_3547) <=> 1-phosphatidyl-1D-myo-inositol (1-16:1, 2-16:1) (s_3119)  (cytoplasm)

57. 1-phosphatidyl-1D-myo-inositol (1-18:0, 2-16:1) transport, cytoplasm-ER membrane
   1-phosphatidyl-1D-myo-inositol (1-18:0, 2-16:1) (s_3549) <=> 1-phosphatidyl-1D-myo-inositol (1-18:0, 2-16:1) (s_3120)  (cytoplasm)

58. 1-phosphatidyl-1D-myo-inositol (1-18:1, 2-16:1) transport, cytoplasm-ER membrane
   1-phosphatidyl-1D-myo-inositol (1-18:1, 2-16:1) (s_3551) <=> 1-phosphatidyl-1D-myo-inositol (1-18:1, 2-16:1) (s_3121)  (cytoplasm)

59. 1-phosphatidyl-1D-myo-inositol (1-16:0, 2-18:1) transport, cytoplasm-ER membrane
   1-phosphatidyl-1D-myo-inositol (1-16:0, 2-18:1) (s_3553) <=> 1-phosphatidyl-1D-myo-inositol (1-16:0, 2-18:1) (s_3122)  (cytoplasm)

60. 1-phosphatidyl-1D-myo-inositol (1-16:1, 2-18:1) transport, cytoplasm-ER membrane
   1-phosphatidyl-1D-myo-inositol (1-16:1, 2-18:1) (s_3555) <=> 1-phosphatidyl-1D-myo-inositol (1-16:1, 2-18:1) (s_3123)  (cytoplasm)

61. 1-phosphatidyl-1D-myo-inositol (1-18:0, 2-18:1) transport, cytoplasm-ER membrane
   1-phosphatidyl-1D-myo-inositol (1-18:0, 2-18:1) (s_3557) <=> 1-phosphatidyl-1D-myo-inositol (1-18:0, 2-18:1) (s_3124)  (cytoplasm)

62. 1-phosphatidyl-1D-myo-inositol (1-18:1, 2-18:1) transport, cytoplasm-ER membrane
   1-phosphatidyl-1D-myo-inositol (1-18:1, 2-18:1) (s_3559) <=> 1-phosphatidyl-1D-myo-inositol (1-18:1, 2-18:1) (s_3125)  (cytoplasm)

63. sn-glycero-3-phosphocholine transport, ER membrane-cytoplasm
   sn-glycero-3-phosphocholine (s_3447) <=> sn-glycero-3-phosphocholine (s_1433)  (cytoplasm)

64. ergosterol ester transport, ER membrane-cytoplasm
   ergosterol ester backbone (s_3709) <=> ergosterol ester backbone (s_0672)  (cytoplasm)
   Note: pseudo-reaction part of the SLIMEr formalism (PR #112); units in mg/gDWh

65. phosphatidyl-L-serine transport, ER membrane-cytoplasm
   phosphatidyl-L-serine backbone (s_3710) <=> phosphatidyl-L-serine backbone (s_1337)  (cytoplasm)
   Note: pseudo-reaction part of the SLIMEr formalism (PR #112); units in mg/gDWh

66. phosphatidylcholine transport, ER membrane-cytoplasm
   phosphatidylcholine backbone (s_3711) <=> phosphatidylcholine backbone (s_1346)  (cytoplasm)
   Note: pseudo-reaction part of the SLIMEr formalism (PR #112); units in mg/gDWh

67. phosphatidylethanolamine transport, ER membrane-cytoplasm
   phosphatidylethanolamine backbone (s_3712) <=> phosphatidylethanolamine backbone (s_1351)  (cytoplasm)
   Note: pseudo-reaction part of the SLIMEr formalism (PR #112); units in mg/gDWh

68. triglyceride transport, ER membrane-cytoplasm
   triglyceride backbone (s_3713) <=> triglyceride backbone (s_1524)  (cytoplasm)
   Note: pseudo-reaction part of the SLIMEr formalism (PR #112); units in mg/gDWh

69. phosphatidate transport
   phosphatidate backbone (s_3730) => phosphatidate backbone (s_3731)  (cytoplasm)
   Note: pseudo-reaction part of the SLIMEr formalism (PR #112); units in mg/gDWh

70. diglyceride transport
   diglyceride backbone (s_3732) => diglyceride backbone (s_3733)  (cytoplasm)
   Note: pseudo-reaction part of the SLIMEr formalism (PR #112); units in mg/gDWh

71. sn-2-acyl-1-lysophosphatidylinositol transport
   sn-2-acyl-1-lysophosphatidylinositol backbone (s_3734) => sn-2-acyl-1-lysophosphatidylinositol backbone (s_3735)  (cytoplasm)
   Note: pseudo-reaction part of the SLIMEr formalism (PR #112); units in mg/gDWh

72. ATP transport
   ATP (s_0434) + ADP (s_3987) <=> ADP (s_0394) + ATP (s_2831)  (cytoplasm)